ML_bin_16_pep (JianfengLiu1/Biohydrogen_GEMs_iMeta): Glycerophospholipid metabolism
Organism: an organism or community that the file does not name
10 reactions and 1 gene.
The model file names no subsystems; reactions are grouped by the subsystem or pathway that their identifiers have in BiGG, VMH, KEGG or MetaCyc, so a group may be only a fragment of its pathway.

1. 2-acyl-glycerophospho-glycerol acyltransferase (n-C16:0) (2AGPGAT160)
   2-Acyl-sn-glycero-3-phosphoglycerol (n-C16:0) + ATP + Hexadecanoate (n-C16:0) => AMP + Phosphatidylglycerol (dihexadecanoyl, n-C16:0) + Diphosphate  (cytosol)

2. Diacylglycerol kinase (n-C16:0) (DAGK160), EC 2.7.1.107
   1,2-Diacyl-sn-glycerol (dihexadecanoyl, n-C16:0) + ATP => ADP + H+ + 1,2-dihexadecanoyl-sn-glycerol 3-phosphate  (cytosol)

3. CDP-diacylglycerol synthetase (n-C16:0) (DASYN160), EC 2.7.7.41
   CTP + H+ + 1,2-dihexadecanoyl-sn-glycerol 3-phosphate => CDP-1,2-dihexadecanoylglycerol + Diphosphate  (cytosol)
   Genes: ML_bin_16_GM000937

4. Phosphatidylglycerol synthase (n-C16:0) (PGSA160), EC 2.7.8.5
   CDP-1,2-dihexadecanoylglycerol + Glycerol 3-phosphate => CMP + H+ + Phosphatidylglycerophosphate (dihexadecanoyl, n-C16:0)  (cytosol)

5. Phosphatidylglycerol phosphate phosphatase (periplasm, n-C16:0) (PGPP160pp), EC 3.1.3.27
   H2O + Phosphatidylglycerophosphate (dihexadecanoyl, n-C16:0) => Phosphatidylglycerol (dihexadecanoyl, n-C16:0) + Phosphate  (periplasm)

6. Cardiolipin synthase (periplasmic, n-C16:0) (CLPNS160pp)
   2 Phosphatidylglycerol (dihexadecanoyl, n-C16:0) <=> Cardiolipin (tetrahexadecanoyl, n-C16:0) + Glycerol  (periplasm)

7. Cardiolipin hydrolase (periplasm, n-C16:0) (CLPNH160pp)
   Cardiolipin (tetrahexadecanoyl, n-C16:0) + H2O => H+ + 1,2-dihexadecanoyl-sn-glycerol 3-phosphate + Phosphatidylglycerol (dihexadecanoyl, n-C16:0)  (periplasm)

8. Phosphatidate phosphatase (periplasmic, n-C16:0) (PAPA160pp), EC 3.1.3.4
   H2O + 1,2-dihexadecanoyl-sn-glycerol 3-phosphate => 1,2-Diacyl-sn-glycerol (dihexadecanoyl, n-C16:0) + Phosphate  (periplasm)

9. Phospholipase A1 (phosphatidylglycerol, n-C16:0) (periplasm) (PLIPA1G160pp)
   H2O + Phosphatidylglycerol (dihexadecanoyl, n-C16:0) => 2-Acyl-sn-glycero-3-phosphoglycerol (n-C16:0) + H+ + Hexadecanoate (n-C16:0)  (periplasm)

10. Sulfite reductase (SO3R)
   5 H+ + 3 NADH + Sulfite => 3 H2O + Hydrogen sulfide + 3 NAD+  (cytosol)